MetaCyc:glycolysis II (from fructose 6-phosphate) in Arabidopsis thaliana
Subsystem of Model Exported from COBRA Toolbox (emilpaulitz/PCM), a genome-scale metabolic model of Arabidopsis thaliana. It holds 9 reactions and 14 genes.

reaction | equation | compartment | EC | gene rule | PMID
R00658: 2-phospho-D-glycerate hydro-lyase (phosphoenolpyruvate-forming) | 2-Phosphoglycerate ⇌ H2O, water + Phosphoenolpyruvate | chloroplast | 4.2.1.11 | AXG93_2839s1230 or lcl_LVLJ01003949.1_prot_OAE19027.1_7690 | -
R00762: D-Fructose-1,6-bisphosphate 1-phosphohydrolase | H2O, water + Fructose 1,6-bisphosphate → Orthophosphate + 2 H+, proton + D-Fructose 6-phosphate | chloroplast | 3.1.3.11 | AXG93_2015s1180 | -
R00756: ATP:D-fructose-6-phosphate 1-phosphotransferase | Adenosine 5-triphosphate + H+, proton + D-Fructose 6-phosphate → Adenosine 5-diphosphate + Fructose 1,6-bisphosphate | chloroplast | 2.7.1.11 | AXG93_1027s1000 or AXG93_2396s1460 | -
R01512: ATP:3-phospho-D-glycerate 1-phosphotransferase | Adenosine 5-triphosphate + 3-Phosphoglycerate ⇌ Adenosine 5-diphosphate + 3-Phospho-D-glyceroyl phosphate | chloroplast | 2.7.2.3 | AXG93_1543s1030 | -
PyrK_h: Pyr kinase | Adenosine 5-diphosphate + Phosphoenolpyruvate + H+, proton → Adenosine 5-triphosphate + Pyruvate | chloroplast | 2.7.1.40 | (PKp3 [At1g32440] and PKP-ALPHA [At3g22960]) or (PKP-ALPHA [At3g22960] and PKP-BETA1 [At5g52920]) | -
R00199: ATP:pyruvate,water phosphotransferase | H2O, water + Adenosine 5-triphosphate + Pyruvate → Orthophosphate + Adenosine 5-monophosphate + Phosphoenolpyruvate + 2 H+, proton | chloroplast | 2.7.9.2 | GRMZM2G412611_T01.CDS | -
R01068: D-fructose-1,6-bisphosphate D-glyceraldehyde-3-phosphate-lyase (glycerone-phosphate-forming) | Fructose 1,6-bisphosphate ⇌ 4 H+, proton + Dihydroxyacetone phosphate + Glyceraldehyde 3-phosphate | chloroplast | 4.1.2.13 | AXG93_4542s1060 or lcl_LVLJ01002146.1_prot_OAE26585.1_14568 | -
R01015: D-glyceraldehyde-3-phosphate aldose-ketose-isomerase | Glyceraldehyde 3-phosphate ⇌ Dihydroxyacetone phosphate | chloroplast | 5.3.1.1 | AXG93_1154s1870 or AXG93_1467s1070 | -
R01518: D-phosphoglycerate 2,3-phosphomutase | 2-Phosphoglycerate ⇌ 3-Phosphoglycerate | chloroplast | 5.4.2.11, 5.4.2.12 | - | -